One subsystem of KBase model GCF_000023785.1, a genome-scale metabolic model of Hirschia baltica ATCC 49814: 5 reactions and 12 genes.
The model file names no subsystems; reactions are grouped by the subsystem or pathway that their identifiers have in BiGG, VMH, KEGG or MetaCyc, so a group may be only a fragment of its pathway.

- H2O + Maltose => 2 D-Glucose in the cytosol. maltose glucohydrolase (EC 3.2.1.20), encoded by HBAL_RS12430 or (HBAL_RS12440 and HBAL_RS12435 and HBAL_RS09405).
- H2O + CELB => 2 beta-D-Glucose in the cytosol. cellobiose glucohydrolase (EC 3.2.1.21), encoded by (HBAL_RS14070 and HBAL_RS15475 and HBAL_RS13320 and HBAL_RS12385) or (HBAL_RS12380 and HBAL_RS01045).
- H2O + CELB => 2 D-Glucose in the cytosol. cellobiose glucohydrolase (EC 3.2.1.21, 3.2.1.74), encoded by HBAL_RS14070 and HBAL_RS15475 and HBAL_RS12385 and HBAL_RS13320.
- Phosphate + Sucrose <=> D-Fructose + Glucose-1-phosphate in the cytosol. sucrose:phosphate alpha-D-glucosyltransferase (EC 2.4.1.7), encoded by HBAL_RS09400.
- CTP + Glucose-1-phosphate <=> PPi + CDP-glucose in the cytosol. CTP:alpha-D-glucose-1-phosphate cytidylyltransferase (EC 2.7.7.33), encoded by HBAL_RS10770.

Subsystem: Starch and sucrose metabolism